One subsystem of 143387.63 (emmamglass/PATHGENN), a genome-scale metabolic model of Fusobacterium necrophorum subsp. funduliforme: 14 reactions and 17 genes.
The model file names no subsystems; reactions are grouped by the subsystem or pathway that their identifiers have in BiGG, VMH, KEGG or MetaCyc, so a group may be only a fragment of its pathway.
Gene identifiers with a prefix, such as fnf:BSQ88_03795, appear to be sequence matches in KEGG and can belong to other species.

1. CTP:phosphatidate cytidyltransferase, EC 2.7.7.41
   CTP + 1,2-diacyl-sn-glycerol 3-phosphate <-> CDP-diacylglycerol + PPi  (cytosol)
   Genes: fnf:BSQ88_03795 or fnf:BSQ88_09615

2. CDPdiacylglycerol:sn-glycerol-3-phosphate 3-phosphatidyltransferase, EC 2.7.8.5
   Glycerol-3-phosphate + CDP-diacylglycerol <-> Phosphatidylglycerophosphate + CMP + H+  (cytosol)
   Genes: fnf:BSQ88_03800 or fnf:BSQ88_04445

3. Phosphatidylglycerophosphate phosphohydrolase, EC 3.1.3.27
   H2O + Phosphatidylglycerophosphate <-> Phosphate + Phosphatidylglycerol  (cytosol)
   Genes: fnf:BSQ88_03415

4. cardiolipin synthase, EC 2.7.8.-
   2 Phosphatidylglycerol <-> Cardiolipin + Glycerol  (cytosol)
   Genes: fnf:BSQ88_04180

5. L-2-Lysophosphatidylethanolamine aldehydohydrolase, EC 3.1.1.5
   L-1-Lysophosphatidylethanolamine + H2O <-> Glycerophosphoethanolamine + Carboxylic acid + H+  (cytosol)
   Genes: rhg:EXZ61_03770 or aym:YM304_37040

6. 1-Acyl-sn-glycero-3-phosphoethanolamine aldehydohydrolase, EC 3.1.1.5
   L-2-Lysophosphatidylethanolamine + H2O <-> Carboxylic acid + H+ + Glycerophosphoethanolamine  (cytosol)
   Genes: rhg:EXZ61_03770 or aym:YM304_37040

7. 2-Lysophosphatidylcholine Acylhydrolase, EC 3.1.1.5
   2-Lysolecithin + H2O <-> Carboxylic acid + H+ + Glycerophosphocholine  (cytosol)
   Genes: rhg:EXZ61_03770 or aym:YM304_37040

8. 2-Acyl-sn-glycero-3-phosphocholine acylhydrolase, EC 3.1.1.5
   3-Lysolecithin + H2O <-> Glycerophosphocholine + Fatty acid + H+  (cytosol)
   Genes: rhg:EXZ61_03770 or aym:YM304_37040

9. Sn-Glycero-3-Phosphocholine Glycerophosphohydrolase, EC 3.1.4.2, 3.1.4.46
   H2O + Glycerophosphocholine -> Choline + H+ + Glycerol-3-phosphate  (cytosol)
   Genes: fhw:RN87_00485 or fnf:BSQ88_08570

10. 1.1.1.8-RXN, EC 1.1.1.94
   NAD + Glycerol-3-phosphate <-> NADH + H+ + Glycerone-phosphate  (cytosol)
   Genes: fnf:BSQ88_05935

11. Glycerol-3-Phosphate Dehydrogenase (Nad(P)+)-(Nadp), EC 1.1.1.94
   NADP + Glycerol-3-phosphate <-> NADPH + H+ + Glycerone-phosphate  (cytosol)
   Genes: fnf:BSQ88_05935

12. RXN-6841, EC 1.1.5.3, 1.1.99.5
   FAD + Glycerol-3-phosphate <-> Glycerone-phosphate + FADH2  (cytosol)
   Genes: fnf:BSQ88_03940

13. Glycerophosphodiester phosphodiesterase (Glycerophosphoethanolamine), EC 3.1.4.2, 3.1.4.46
   H2O + Glycerophosphoethanolamine -> Aminoethanol + H+ + Glycerol-3-phosphate  (cytosol)
   Genes: fhw:RN87_00485 or fnf:BSQ88_08570

14. Phsophatidyl-L-serine carboxy-lyase, EC 4.1.1.65
   ps_BS + H+ <-> Phosphatidylethanolamine + CO2  (cytosol)
   Genes: lst:LSS_02669 or lwl:FHG68_12300 or lbl:LBL_1850 or lbi:LEPBI_I2554 or fnf:BSQ88_01960

Subsystem: Glycerophospholipid metabolism